Pentose and glucuronate interconversions in Escherichia coli DEC7D
Subsystem of AGORA2 Escherichia coli DEC7D, a genome-scale metabolic model of Escherichia coli DEC7D, version 2.01. It holds 28 reactions and 49 genes.

1. 2-dehydro-3-deoxy-D-pentonate aldolase (2DDPENGAL)
   2-Dehydro-3-deoxy-L-pentonate <-> glycolaldehyde + Pyruvate  (cytosol)
   Genes: WP_001198699.1

2. 2-Dehydro-3-deoxy-D-fuconate glycolaldehyde (DHDOFGA)
   2-Dehydro-3-deoxy-D-fuconate <-> (R)-lactaldehyde + Pyruvate  (cytosol)
   Genes: WP_001198699.1

3. lacaldehyde reductase (R-propane-1,2-diol forming) (LCARR), EC 1.1.1.77
   H+ + (R)-lactaldehyde + NADH <-> (R)-propane-1,2-diol + NAD+  (cytosol)
   Genes: WP_000013588.1 or BC04_RS09430

4. arabinose-5-phosphate isomerase (A5PISO), EC 5.3.1.13
   D-ribulose 5-phosphate(2-) <-> D-Arabinose 5-phosphate  (cytosol)
   Genes: BC04_RS06650 or BC04_RS09210

5. ATP:D-arabinose 5-phosphotransferase (ARABDPT)
   D-Arabinose + ATP <-> ADP + D-Arabinose 5-phosphate + H+  (cytosol)
   Genes: BC04_RS04000

6. altronate hydrolase (ALTRH), EC 4.2.1.7
   D-Altronate -> 2-Dehydro-3-deoxy-D-gluconate + H2O  (cytosol)
   Genes: WP_001199376.1 or WP_001424054.1 or BC04_RS07195

7. 2-dehydro-3-deoxygluconokinase (DDGLK), EC 2.7.1.178, 2.7.1.45
   2-Dehydro-3-deoxy-D-gluconate + ATP -> 2-Dehydro-3-deoxy-D-gluconate 6-phosphate + ADP + H+  (cytosol)
   Genes: BC04_RS05095

8. 2-deoxy-D-gluconate 3-dehydrogenase (DGC3D2)
   2-Dehydro-3-deoxy-D-gluconate + NAD+ <-> 2,5-Diketo-3-deoxy-D-gluconate + H+ + NADH  (cytosol)
   Genes: WP_000603509.1 or BC04_RS09215

9. L-arabinose isomerase (ARAI), EC 5.3.1.4
   L-arabinose <-> L-Ribulose  (cytosol)
   Genes: (BC04_RS23165 or WP_000151734.1) or (BC04_RS13050 or WP_001170675.1 or BC04_RS15475 or BC04_RS00135)

10. 2-deoxy-D-gluconate 3-dehydrogenase (DOGDH)
   2-Deoxy-D-gluconate + NAD+ <-> 3-Dehydro-2-deoxy-D-gluconate + H+ + NADH  (cytosol)
   Genes: BC04_RS09215 or WP_000603509.1

11. D ribose aldose ketose isomerase (DRIBI)
   D-ribose <-> D-ribulose  (cytosol)
   Genes: BC04_RS17205

12. L-Galactono-1,4-lactone:oxygen 3-oxidoreductase (GLACOR)
   L-Galactono-1,4-lactone + O2 <-> L-ascorbate + Hydrogen peroxide + H+  (cytosol)
   Genes: WP_000853959.1

13. D-Galactono-1,4-lactone hydroxyacylhydrolase (GLHAH)
   gamma-D-Galactonolactone + H2O <-> D-Galactonate + H+  (cytosol)
   Genes: WP_000635545.1 or WP_000152948.1

14. ATP:D-galacturonate 1-phosphotransferase (GLRNTPT)
   ATP + D-Galacturonate <-> ADP + D-Galacturonate 1-phosphate  (cytosol)
   Genes: WP_001295424.1

15. glucuronate isomerase (D-glucuronate) (GUI1), EC 5.3.1.12
   D-glucuronate <-> D-Fructuronate  (cytosol)
   Genes: (BC04_RS07190 or WP_000187441.1) or WP_000586473.1

16. Mannonate oxidoreductase (MANAO), EC 1.1.1.57
   D-Mannonate + NAD+ <-> D-Fructuronate + H+ + NADH  (cytosol)
   Genes: (WP_000848215.1 or BC04_RS23790 or WP_000527758.1 or BC04_RS15850) or WP_000208194.1

17. glucuronate isomerase (D-galacturonate) (GUI2), EC 5.3.1.12
   D-Galacturonate <-> D-Tagaturonate  (cytosol)
   Genes: (WP_000187441.1 or BC04_RS07190) or WP_000586473.1

18. tagaturonate reductase (TAGURr), EC 1.1.1.58
   D-Altronate + NAD+ <-> H+ + NADH + D-Tagaturonate  (cytosol)
   Genes: BC04_RS15990 or WP_000854624.1

19. D-mannonate hydrolyase (MNNH), EC 4.2.1.8
   D-Mannonate -> 2-Dehydro-3-deoxy-D-gluconate + H2O  (cytosol)
   Genes: WP_000438582.1 or BC04_RS23795

20. ATP:D-ribulose-5-phosphate 1-phosphotransferase (PRKIN), EC 2.7.1.19
   ATP + D-ribulose 5-phosphate(2-) <-> ADP + H+ + D-Ribulose 1,5-bisphosphate  (cytosol)
   Genes: WP_001274680.1 or BC04_RS23500

21. L-ribulose-5-phosphate 3-epimerase (RB5PE), EC 5.1.3.22, 5.-.-.-
   L-Ribulose 5-phosphate <-> L-Xylulose 5-phosphate  (cytosol)
   Genes: 868168.3.4043_38.peg

22. L-ribulose-phosphate 4-epimerase (RBP4E), EC 5.1.3.4
   L-Ribulose 5-phosphate <-> D-xylulose 5-phosphate(2-)  (cytosol)
   Genes: BC04_RS23170 or WP_000888642.1

23. Rhamnulokinase (RMK2), EC 2.7.1.5
   ATP + L-xylulose <-> ADP + H+ + L-Xylulose 1-phosphate  (cytosol)
   Genes: WP_000144072.1 or BC04_RS02825

24. UDP-glucose 4,6-hydro-lyase (UDP-4-dehydro-6-deoxy-D-glucose-forming) (UDPG46HL)
   UDPglucose <-> H2O + UDP-4-dehydro-6-deoxy-D-glucose  (cytosol)
   Genes: WP_000438582.1 or BC04_RS23795

25. UDPglucoseNAD+ oxidoreductase (UDPGDr), EC 1.1.1.22
   H2O + 2 NAD+ + UDPglucose <-> 3 H+ + 2 NADH + UDP-D-glucuronate  (cytosol)
   Genes: BC04_RS13100 or WP_000704873.1

26. xylose isomerase (XYLI1), EC 5.3.1.5
   aldehydo-D-xylose <-> D-xylulose  (cytosol)
   Genes: (BC04_RS04880 or WP_001149599.1) or (WP_000789985.1 or BC04_RS02130)

27. 3-Dehydro-L-gulonate:NAD+ 2-oxidoreductase (3DGUR), EC 1.1.1.130
   3-dehydro-L-gulonate + NADP+ <-> (4R,5S)-4,5,6-trihydroxy-2,3-dioxohexanoate + H+ + NADPH  (cytosol)
   Genes: BC04_RS04835 or BC04_RS04835

28. 2,3 dioxo-L-gulonate reductase (DOGULNR), EC 1.1.1.-
   (4R,5S)-4,5,6-trihydroxy-2,3-dioxohexanoate + H+ + NADH -> 3-dehydro-L-gulonate + NAD+  (cytosol)
   Genes: BC04_RS04835 or BC04_RS04835

Genes: WP_001198699.1, BC04_RS04835, BC04_RS06650, BC04_RS09210, WP_001199376.1, WP_001424054.1, BC04_RS07195, BC04_RS04000, BC04_RS23165, WP_000151734.1, BC04_RS13050, WP_001170675.1, BC04_RS15475, BC04_RS00135, BC04_RS05095, WP_000603509.1, BC04_RS09215, BC04_RS17205, WP_000853959.1, WP_000635545.1, WP_000152948.1, WP_001295424.1, BC04_RS07190, WP_000187441.1, WP_000586473.1, WP_000013588.1, BC04_RS09430, WP_000848215.1, BC04_RS23790, WP_000527758.1, BC04_RS15850, WP_000208194.1, WP_000438582.1, BC04_RS23795, WP_001274680.1, BC04_RS23500, 868168.3.4043_38.peg, BC04_RS23170, WP_000888642.1, WP_000144072.1, BC04_RS02825, BC04_RS15990, WP_000854624.1, BC04_RS13100, WP_000704873.1, BC04_RS04880, WP_001149599.1, WP_000789985.1, BC04_RS02130